Nwino SBML fbc format (chaplenf/microBiome-v2.1): Pentose phosphate pathway
Organism: an organism or community that the file does not name
11 reactions and 10 genes.
The model file names no subsystems; reactions are grouped by the subsystem or pathway that their identifiers have in BiGG, VMH, KEGG or MetaCyc, so a group may be only a fragment of its pathway.

reaction | equation | compartment | EC | gene rule | PMID
rxn00778: D-Ribose 1,5-phosphomutase | Ribose 1-phosphate <-> ribose-5-phosphate | cytosol | 5.4.2.2, 5.4.2.7 | - | -
rxn00770: ATP:D-ribose-5-phosphate pyrophosphotransferase | ATP + ribose-5-phosphate <-> AMP + PRPP | cytosol | 2.7.6.1 | peg__SBML_DOT__2401 | -
rxn01200: Sedoheptulose-7-phosphate:D-glyceraldehyde-3-phosphate | Glyceraldehyde3-phosphate + Sedoheptulose7-phosphate <-> ribose-5-phosphate + D-Xylulose5-phosphate | cytosol | 2.2.1.1 | peg__SBML_DOT__2814 | -
rxn00777: D-Ribose-5-phosphate ketol-isomerase | ribose-5-phosphate <-> D-Ribulose5-phosphate | cytosol | 5.3.1.6 | peg__SBML_DOT__1983 | -
rxn01116: D-Ribulose-5-phosphate 3-epimerase | D-Ribulose5-phosphate <-> D-Xylulose5-phosphate | cytosol | 5.1.3.1 | peg__SBML_DOT__1080 | -
rxn01187: D-Xylulose 5-phosphate D-glyceraldehyde-3-phosphate-lyase | Phosphate + H+ + D-Xylulose5-phosphate -> H2O + Glyceraldehyde3-phosphate + Acetylphosphate | cytosol | 4.1.2.22, 4.1.2.9 | peg__SBML_DOT__1225 | -
rxn01333: Sedoheptulose-7-phosphate:D-glyceraldehyde-3-phosphate | Glyceraldehyde3-phosphate + Sedoheptulose7-phosphate <-> D-fructose-6-phosphate + D-Erythrose4-phosphate | cytosol | 2.2.1.2 | peg__SBML_DOT__2655 | -
rxn01275: ATP:D-Gluconate 6-phosphotransferase | ATP + GLCN <-> ADP + 6-Phospho-D-gluconate | cytosol | 2.7.1.12 | peg__SBML_DOT__2625 | -
rxn01476: 6-Phospho-D-glucono-1,5-lactone lactonohydrolase | H2O + 6-phospho-D-glucono-1-5-lactone <-> H+ + 6-Phospho-D-gluconate | cytosol | 3.1.1.31 | peg__SBML_DOT__2624 | -
rxn01115: 6-Phospho-D-gluconate:NADP+ 2-oxidoreductase (decarboxylating) | NADP + 6-Phospho-D-gluconate -> NADPH + CO2 + D-Ribulose5-phosphate | cytosol | 1.1.1.351, 1.1.1.44 | peg__SBML_DOT__2622 | -
rxn01975: beta-D-Glucose-6-phosphate:NADP+ 1-oxoreductase | NADP + beta-D-Glucose 6-phosphate -> NADPH + H+ + 6-phospho-D-glucono-1-5-lactone | cytosol | 1.1.1.49 | peg__SBML_DOT__2623 | -